Fatty acid elongation in an organism or community that the file does not name
Subsystem of bin36.mdl (vicru93/Community-scale-metabolic-modelling-in-AD), a genome-scale metabolic model of an organism or community that the file does not name. It holds 9 reactions and 2 genes.
The model file names no subsystems; reactions are grouped by the subsystem or pathway that their identifiers have in BiGG, VMH, KEGG or MetaCyc, so a group may be only a fragment of its pathway.

1. Hexanoyl-CoA:acetyl-CoA C-acyltransferase (rxn03248_c0), EC 2.3.1.16
   CoA + 3-Oxooctanoyl-CoA → Acetyl-CoA + Hexanoyl-CoA  (cytosol)
   Genes: bin36_SPAdes_re-assembly_contigs.fa_assembly.RAST.CDS.2257_mRNA and bin36_SPAdes_re-assembly_contigs.fa_assembly.RAST.CDS.2257

2. butanoyl-CoA:acetyl-CoA C-butanoyltransferase (rxn00874_c0), EC 2.3.1.16, 2.3.1.9
   Acetyl-CoA + Butyryl-CoA ⇌ CoA + 3-Oxohexanoyl-CoA  (cytosol)
   Genes: bin36_SPAdes_re-assembly_contigs.fa_assembly.RAST.CDS.2257_mRNA and bin36_SPAdes_re-assembly_contigs.fa_assembly.RAST.CDS.2257

3. fatty acyl-CoA synthase (n-C8:0CoA), lumped reaction (rxn09421_c0)
   6 NADPH + Acetyl-CoA + 9 H+ + 3 Malonyl-CoA → 3 H2O + 6 NADP + 3 CoA + 3 CO2 + Octanoyl-CoA  (cytosol)

4. fatty acyl-CoA synthase (n-C10:0CoA) (rxn09441_c0)
   2 NADPH + 3 H+ + Malonyl-CoA + Octanoyl-CoA → H2O + 2 NADP + CoA + CO2 + Decanoyl-CoA  (cytosol)

5. Octanoyl-CoA:acetyl-CoA C-acyltransferase (rxn02680_c0), EC 2.3.1.16
   CoA + 3-Oxodecanoyl-CoA → Acetyl-CoA + Octanoyl-CoA  (cytosol)
   Genes: bin36_SPAdes_re-assembly_contigs.fa_assembly.RAST.CDS.2257_mRNA and bin36_SPAdes_re-assembly_contigs.fa_assembly.RAST.CDS.2257

6. myristoyl-CoA:acetylCoA C-myristoyltransferase (rxn02804_c0), EC 2.3.1.155, 2.3.1.16
   CoA + 3-Oxopalmitoyl-CoA → Acetyl-CoA + Myristoyl-CoA  (cytosol)
   Genes: bin36_SPAdes_re-assembly_contigs.fa_assembly.RAST.CDS.2257_mRNA and bin36_SPAdes_re-assembly_contigs.fa_assembly.RAST.CDS.2257

7. Decanoyl-CoA:acetyl-CoA C-acyltransferase (rxn03243_c0), EC 2.3.1.16
   CoA + 3-Oxododecanoyl-CoA → Acetyl-CoA + Decanoyl-CoA  (cytosol)
   Genes: bin36_SPAdes_re-assembly_contigs.fa_assembly.RAST.CDS.2257_mRNA and bin36_SPAdes_re-assembly_contigs.fa_assembly.RAST.CDS.2257

8. Lauroyl-CoA:acetyl-CoA C-acyltransferase (rxn06510_c0), EC 2.3.1.16
   CoA + 3-Oxotetradecanoyl-CoA → Acetyl-CoA + Lauroyl-CoA  (cytosol)
   Genes: bin36_SPAdes_re-assembly_contigs.fa_assembly.RAST.CDS.2257_mRNA and bin36_SPAdes_re-assembly_contigs.fa_assembly.RAST.CDS.2257

9. fatty-acyl-CoA synthase (n-C18:0CoA) (rxn09427_c0)
   2 NADPH + 3 H+ + Malonyl-CoA + Palmitoyl-CoA → H2O + 2 NADP + CoA + CO2 + strcoa  (cytosol)

Genes: bin36_SPAdes_re-assembly_contigs.fa_assembly.RAST.CDS.2257_mRNA, bin36_SPAdes_re-assembly_contigs.fa_assembly.RAST.CDS.2257